# Cardiolipin Biosynthesis CL(14:0/18:2(9Z,11Z)/22:0/24:0) (SMP0201049, PW202742)

Organism: Homo sapiens
Category: Metabolic

## Description
Cardiolipin (CL) is an important component of the inner mitochondrial membrane where it constitutes about 20% of the total lipid composition. It is essential for the optimal function of numerous enzymes that are involved in mitochondrial energy metabolism (Wikipedia). Cardiolipin biosynthesis occurs mainly in the mitochondria, but there also exists an alternative synthesis route for CDP-diacylglycerol that takes place in the endoplasmic reticulum. This second route may supplement this pathway. All membrane-localized enzymes are coloured dark green in the image. First, dihydroxyacetone phosphate (or glycerone phosphate) from glycolysis is used by the cytosolic enzyme glycerol-3-phosphate dehydrogenase [NAD(+)] to synthesize sn-glycerol 3-phosphate. Second, the mitochondrial outer membrane enzyme glycerol-3-phosphate acyltransferase esterifies an acyl-group to the sn-1 position of sn-glycerol 3-phosphate to form 1-acyl-sn-glycerol 3-phosphate (lysophosphatidic acid or LPA). Third, the enzyme 1-acyl-sn-glycerol-3-phosphate acyltransferase converts LPA into phosphatidic acid (PA or 1,2-diacyl-sn-glycerol 3-phosphate) by esterifying an acyl-group to the sn-2 position of the glycerol backbone. PA is then transferred to the inner mitochondrial membrane to continue cardiolipin synthesis. Fourth, magnesium-dependent phosphatidate cytidylyltransferase catalyzes the conversion of PA into CDP-diacylglycerol. Fifth, CDP-diacylglycerol--glycerol-3-phosphate 3-phosphatidyltransferase synthesizes phosphatidylglycerophosphate (PGP). Sixth, phosphatidylglycerophosphatase and protein-tyrosine phosphatase dephosphorylates PGP to form phosphatidylglycerol (PG). Last, cardiolipin synthase catalyzes the synthesis of cardiolipin by transferring a phosphatidyl group from a second CDP-diacylglycerol to PG. It requires a divalent metal cation cofactor.

## Reactions among these elements
1. Dihydroxyacetone phosphate + NADH => Glycerol 3-phosphate + NAD; catalysed by Glycerol-3-phosphate dehydrogenase [NAD(+)], cytoplasmic (GPD1)
2. Tetradecanoyl-CoA  + Glycerol 3-phosphate => Coenzyme A + LysoPA(14:0/0:0); catalysed by Glycerol-3-phosphate acyltransferase (GPAM), glycerol-3-phosphate acyltransferase

## Proteins
Glycerol-3-phosphate dehydrogenase [NAD(+)], cytoplasmic (GPD1, P21695); 1-Acyl-sn-glycerol-3-phosphate acyltransferase epsilon (AGPAT5, Q9NUQ2); Phosphatidate cytidylyltransferase 2 (CDS2, O95674); CDP-diacylglycerol--glycerol-3-phosphate 3-phosphatidyltransferase, mitochondrial (PGS1, Q32NB8); Phosphatidylglycerophosphatase and protein-tyrosine phosphatase 1 (PTPMT1, Q8WUK0); Cardiolipin synthase (CRLS1, Q9UJA2); Glycerol-3-phosphate acyltransferase

## Genes in the diagram
GPAM

## Metabolites
(9Z,11Z)-Octadecadienoyl-CoA; CDP-DG(22:0/24:0); Coenzyme A; Cytidine monophosphate; Cytidine triphosphate; Dihydroxyacetone phosphate; Glycerol 3-phosphate; Hydrogen Ion; LysoPA(14:0/0:0); NAD; NADH; PG(16:0/16:0); Phosphate; Pyrophosphate; Tetradecanoyl-CoA ; Water

## References
PMID 16678169, PMID 21173190, PMID 22409430, PMID 18238778, PMID 16460752, PMID 24549054, PMID 7772607, PMID 14702039, PMID 17974005